Tyrosine metabolism in Actinobacillus pleuropneumoniae S8
Subsystem of AGORA2 Actinobacillus pleuropneumoniae S8, a genome-scale metabolic model of Actinobacillus pleuropneumoniae S8, version 2.01. It holds 7 reactions and 10 genes.

reaction | equation | compartment | EC | gene rule | PMID
34DHOXPEGOX: 3, 4-Dihydroxyphenylethyleneglycol:NAD+ Oxidoreductase | 3,4-Dihydroxymandelaldehyde + H+ + NADH <-> 3,4-Dihydroxyphenylethyleneglycol + NAD+ | cytosol | 1.1.1.1 | B838_RS0106010 or B838_RS0101675 | -
L_AROND: Arogenate dehydrogenase (NAD+) | L-Arogenate + NAD+ <-> CO2 + NADH + L-tyrosine | cytosol | 1.3.1.43 | 1224142.3.725_10_23.peg | -
2IMZS: 2-iminoacetate synthase | S-Adenosyl-L-methionine + NADPH + L-tyrosine <-> 5-Deoxyadenosine + H+ + Iminoglycine + L-methionine + NADP+ + p-Cresol | cytosol | - | 1224142.3.828.peg | -
TYRTA: Tyrosine Transaminase | 2-Oxoglutarate + L-tyrosine <-> 3-(4-hydroxyphenyl)pyruvate + L-glutamate | cytosol | 2.6.1.1, 2.6.1.5, 2.6.1.57, 2.6.1.9 | 1224142.3.1403_21.peg or 1224142.3.237_17_20.peg or 1224142.3.237_17_20.peg or 1224142.3.385_20.peg | -
MPTI: 3-Maleylpyruvate cis-trans-isomerase | Maleylpyruvate <-> 3-Fumarylpyruvate | cytosol | - | WP_005600503.1 or WP_005617490.1 | -
PPND: prephenate dehydrogenase | NAD+ + Prephenate -> 3-(4-hydroxyphenyl)pyruvate + CO2 + NADH | cytosol | 1.3.1.12 | 1224142.3.725_10_23.peg | -
PPND2: PrephenateNADP+ oxidoreductase(decarboxylating) | NADP+ + Prephenate -> 3-(4-hydroxyphenyl)pyruvate + CO2 + NADPH | cytosol | 1.3.1.13 | B838_RS0103735 | -